Folate metabolism in Salmonella enterica subsp enterica serovar Enteritidis str 81 2625
Subsystem of AGORA2 Salmonella enterica subsp enterica serovar Enteritidis str 81 2625, a genome-scale metabolic model of Salmonella enterica subsp enterica serovar Enteritidis str 81 2625, version 2.01. It holds 23 reactions and 18 genes.

reaction | equation | compartment | EC | gene rule | PMID
4-amino-4-deoxychorismate synthase | chorismate + L-glutamine => 4-amino-4-deoxychorismate + L-glutamate | cytosol | 2.6.1.85 | 1079475.3.1921_21.peg or 1079475.3.3072_22.peg | -
4-aminobenzoate synthase | 4-amino-4-deoxychorismate => 4-Aminobenzoate + H+ + Pyruvate | cytosol | 4.1.3.38 | 1079475.3.1810.peg | -
dihydropteroate synthase | 2-Amino-4-hydroxy-6-hydroxymethyl-7,8-dihydropteridine + 4-Aminobenzoate => Dihydropteroate + H2O | cytosol | 2.5.1.15 | SEEE2625_RS29115 | -
dihydrofolate synthase | ATP + Dihydropteroate + L-glutamate => ADP + 7,8-Dihydrofolate + H+ + phosphate | cytosol | 6.3.2.12 | 1079475.3.2258_11_19.peg | -
dihydrofolate reductase | 7,8-Dihydrofolate + NADP+ <=> Folate + NADPH | cytosol | 1.5.1.3 | SEEE2625_RS31010 | -
Dihydrofolate Reductase | 7,8-Dihydrofolate + H+ + NADPH <=> NADP+ + 5,6,7,8-Tetrahydrofolate | cytosol | 1.5.1.3 | 1079475.3.1389_12.peg | -
TetrahydrofolateL-glutamate gamma-ligase (ADP-forming) | ATP + L-glutamate + 5,6,7,8-Tetrahydrofolate => ADP + H+ + phosphate + Tetrahydrofolyl-[Glu](2) | cytosol | 6.3.2.17 | 1079475.3.2258_11_19.peg | -
dihydropteroate synthase | 2-Amino-4-hydroxy-6-hydroxymethyl-7,8-dihydropteridine diphosphate + 4-Aminobenzoate => Dihydropteroate + Diphosphate | cytosol | 2.5.1.15 | 1079475.3.971.peg | -
Folylpolyglutamate Synthetase (10Fthf) | 10-Formyltetrahydrofolate + ATP + 4 L-glutamate => 10-formyltetrahydrofolate-[Glu](5) + ADP + 3 H2O + H+ + phosphate | cytosol | 6.3.2.17 | SEEE2625_RS35105 and SEEE2625_RS35105 | -
Meso-diaminopimelate D-dehydrogenase | meso-2,6-Diaminoheptanedioate + H2O + NADP+ <=> H+ + L-2-Amino-6-oxopimelate + NADPH + Ammonium | cytosol | 1.4.1.16 | 1079475.3.2252.peg or 1079475.3.3366.peg | -
Dihydroneopterin triphosphate pyrophosphatase | 7,8-dihydroneopterin 3-triphosphate(4-) + H2O => Dihydroneopterin monophosphate + H+ + Diphosphate | cytosol | 3.6.1.- | - | -
Dihydroneopterin monophosphate dephosphorylase | Dihydroneopterin monophosphate + H2O => Dihydroneopterin + phosphate | cytosol | 3.6.1.- | - | -
dihydroneopterin aldolase | Dihydroneopterin => 2-Amino-4-hydroxy-6-hydroxymethyl-7,8-dihydropteridine + glycolaldehyde | cytosol | 4.1.2.25 | 1079475.3.4698_7.peg | -
2-amino-4-hydroxy-6-hydroxymethyldihydropteridine diphosphokinase | 2-Amino-4-hydroxy-6-hydroxymethyl-7,8-dihydropteridine + ATP => 2-Amino-4-hydroxy-6-hydroxymethyl-7,8-dihydropteridine diphosphate + AMP + H+ | cytosol | 2.7.6.3 | 1079475.3.1281.peg | -
5-Formethyltetrahydrofolate Cyclo-Ligase | 5-formyltetrahydrofolate(2-) + ATP => ADP + 5,10-Methenyltetrahydrofolate + phosphate | cytosol | 6.3.3.2 | SEEE2625_RS40390 | -
Methenyltetrahydrofolate Cyclohydrolase | H2O + 5,10-Methenyltetrahydrofolate <=> 10-Formyltetrahydrofolate + H+ | cytosol | 3.5.4.9 | SEEE2625_RS40670 and SEEE2625_RS40670 | -
formyltetrahydrofolate deformylase | 10-Formyltetrahydrofolate + H2O => Formate + H+ + 5,6,7,8-Tetrahydrofolate | cytosol | 3.5.1.10 | SEEE2625_RS31480 | -
Methylenetetrahydrofolate Dehydrogenase (NADP) | 5,10-Methylenetetrahydrofolate + NADP+ <=> 5,10-Methenyltetrahydrofolate + NADPH | cytosol | 1.5.1.5 | SEEE2625_RS40670 and SEEE2625_RS40670 | -
methylenetetrahydrofolate reductase NADPH2 | 5-Methyltetrahydrofolate + NADP+ <=> 2 H+ + 5,10-Methylenetetrahydrofolate + NADPH | cytosol | 1.5.1.20 | SEEE2625_RS26560 | -
GTP 7, 8-8, 9-Dihydrolase | GTP + H2O => Formamidopyrimidine nucleoside triphosphate | cytosol | 3.5.4.16 | SEEE2625_RS26235 | -
Formamidopyrimidine Nucleoside Triphosphate 7, 8-8, 9-Dihydrolase | Formamidopyrimidine nucleoside triphosphate + H2O => 2,5-Diaminopyrimidine nucleoside triphosphate + Formate + H+ | cytosol | 3.5.4.16 | SEEE2625_RS26235 | -
GTP 7, 8-8, 9-Dihydrolase | 2,5-Diaminopyrimidine nucleoside triphosphate => 2,5-Diamino-6-(5-triphosphoryl-3,4-trihydroxy-2-oxopentyl)- amino-4-oxopyrimidine | cytosol | 3.5.4.16 | SEEE2625_RS26235 | -
2-Amino-4-Hydroxy-6- (Erythro-1, 2, 3-Trihydroxypropyl) Dihydropteridine Triphosphate 7, 8-8, 9-Dihydrolase | 7,8-dihydroneopterin 3-triphosphate(4-) + H2O => 2,5-Diamino-6-(5-triphosphoryl-3,4-trihydroxy-2-oxopentyl)- amino-4-oxopyrimidine | cytosol | 3.5.4.16 | SEEE2625_RS26235 | -

Genes: 1079475.3.1810.peg, 1079475.3.1921_21.peg, 1079475.3.3072_22.peg, 1079475.3.2252.peg, 1079475.3.3366.peg, SEEE2625_RS31010, 1079475.3.1389_12.peg, 1079475.3.2258_11_19.peg, 1079475.3.4698_7.peg, SEEE2625_RS29115, 1079475.3.971.peg, SEEE2625_RS35105, SEEE2625_RS40390, SEEE2625_RS31480, 1079475.3.1281.peg, SEEE2625_RS26560, SEEE2625_RS40670, SEEE2625_RS26235